KBase model GCF_000334405.1: Reactions with no subsystem
Organism: Blattabacterium sp. (Blatta orientalis) str. Tarazona
166 reactions and 107 genes.

reaction | equation | compartment | EC | gene rule | PMID
rxn05457_c0: [Acyl-carrier-protein] acetyltransferase | CoA + Myristoyl-ACP ⇌ Myristoyl-CoA + ACP | cytosol | - | BLBBOR_RS02670 | -
rxn10212_c0: myristoyl-1-acylglycerol-3-phosphate O-acyltransferase | H+ + Myristoyl-CoA + 1-tetradecanoyl-sn-glycerol 3-phosphate → CoA + 1,2-ditetradecanoyl-sn-glycerol 3-phosphate | cytosol | 2.3.1.51 | BLBBOR_RS02530 | -
rxn05459_c0: stearyl-ACP:[acyl-carrier-protein] transferase | CoA + H+ + Octodecanoyl-ACP ⇌ strcoa + ACP | cytosol | 2.3.1.3 | BLBBOR_RS02670 | -
rxn10213_c0: stearoyl-1-acylglycerol-3-phosphate O-acyltransferase | H+ + strcoa + 1-octadecanoyl-sn-glycerol 3-phosphate → CoA + 1,2-dioctadecanoyl-sn-glycerol 3-phosphate | cytosol | 2.3.1.51 | BLBBOR_RS02530 | -
rxn05453_c0: 13-methyl-tetra-decanoyl-ACP:[acyl-carrier-protein] transferase | CoA + 2 H+ + 13-methyl-tetra-decanoyl-ACP ⇌ fa3coa + ACP | cytosol | 2.3.1.0 | BLBBOR_RS02670 | -
rxn10217_c0: isopentadecanoyl-1-acylglycerol-3-phosphate O-acyltransferase | fa3coa + 1-isopentadecanoyl-sn-glycerol 3-phosphate → CoA + H+ + 1,2-diisopentadecanoyl-sn-glycerol 3-phosphate | cytosol | 2.3.1.51 | BLBBOR_RS02530 | -
rxn10223_c0: isopentadecanoyl-phosphatidate cytidylyltransferase | CTP + 1,2-diisopentadecanoyl-sn-glycerol 3-phosphate ⇌ PPi + H+ + CDP-1,2-diisopentadecanoylglycerol | cytosol | 2.7.7.41 | BLBBOR_RS01130 | -
rxn10229_c0: isopentadecanoyl-CDPdiacylglycerol-serine O-phosphatidyltransferase | L-Serine + CDP-1,2-diisopentadecanoylglycerol → CMP + 2 H+ + Diisopentadecanoylphosphatidylserine | cytosol | 2.7.8.8 | BLBBOR_RS02640 | -
rxn10235_c0: isopentadecanoyl-phosphatidylserine decarboxylase | 2 H+ + Diisopentadecanoylphosphatidylserine ⇌ CO2 + Diisopentadecanoylphosphatidylethanolamine | cytosol | 4.1.1.65 | BLBBOR_RS01135 | -
rxn05358_c0: 2-methylbutanoyl-CoA:[acyl-carrier-protein] transferase | 2-Methylbutyryl-CoA + ACP ⇌ CoA + H+ + 2-methylbutyryl-ACP | cytosol | 2.3.1.0 | BLBBOR_RS02670 | -
rxn05359_c0: 4-methyl-3-oxo-hexanoyl-ACP:malonyl-[acyl-carrier-protein] C-acyltransferase (decarboxylating) | Malonyl-acyl-carrierprotein- + 2-methylbutyryl-ACP → CO2 + ACP + 4-methyl-3-oxo-hexanoyl-ACP | cytosol | 2.3.1.0 | BLBBOR_RS00405 and BLBBOR_RS00565 | -
rxn05408_c0: 2-methylpropionyl-CoA:[acyl-carrier-protein] transferase | Isobutyryl-CoA + ACP ⇌ CoA + H+ + isobutyryl-ACP | cytosol | 2.3.1.0 | BLBBOR_RS02670 | -
rxn05409_c0: 2-methylpropionyl-ACP:malonyl-[acyl-carrier-protein] C-acyltransferase (decarboxylating) | Malonyl-acyl-carrierprotein- + isobutyryl-ACP → CO2 + ACP + 4-methyl-3-oxo-pentanoyl-ACP | cytosol | 2.3.1.0 | BLBBOR_RS00405 and BLBBOR_RS00565 | -
rxn05452_c0: 14-methyl-hexa-decanoyl-ACP:[acyl-carrier-protein] transferase | CoA + 2 H+ + 14-methyl-hexa-decanoyl-ACP ⇌ fa12coa + ACP | cytosol | 2.3.1.0 | BLBBOR_RS02670 | -
rxn10215_c0: anteisoheptadecanoyl-1-acylglycerol-3-phosphate O-acyltransferase | fa12coa + 1-anteisoheptadecanoyl-sn-glycerol 3-phosphate → CoA + H+ + 1,2-dianteisoheptadecanoyl-sn-glycerol 3-phosphate | cytosol | 2.3.1.51 | BLBBOR_RS02530 | -
rxn10221_c0: anteisoheptadecanoyl-phosphatidate cytidylyltransferase | CTP + 1,2-dianteisoheptadecanoyl-sn-glycerol 3-phosphate ⇌ PPi + H+ + CDP-1,2-dianteisoheptadecanoylglycerol | cytosol | 2.7.7.41 | BLBBOR_RS01130 | -
rxn10227_c0: anteisoheptadecanoyl-CDPdiacylglycerol-serine O-phosphatidyltransferase | L-Serine + CDP-1,2-dianteisoheptadecanoylglycerol → CMP + 2 H+ + Dianteisoheptadecanoylphosphatidylserine | cytosol | 2.7.8.8 | BLBBOR_RS02640 | -
rxn10233_c0: anteisoheptadecanoyl-phosphatidylserine decarboxylase | 2 H+ + Dianteisoheptadecanoylphosphatidylserine ⇌ CO2 + Dianteisoheptadecanoylphosphatidylethanolamine | cytosol | 4.1.1.65 | BLBBOR_RS01135 | -
bio1_biomass: GramNegativeBiomass auto biomass | 35.5403 H2O + 40.1102 ATP + 0.00309647 NAD + 0.00309647 NADP + 0.00309647 CoA + 0.00309647 FAD + 0.00309647 Pyridoxal phosphate + 0.00309647 S-Adenosyl-L-methionine + 0.219088 L-Glutamate + 0.00309647 Heme + 0.00309647 Mn2+ + 0.50987 Glycine + 0.00309647 Zn2+ + 0.427934 L-Alanine + 0.135407 GTP + 0.285438 L-Lysine + 0.200831 L-Aspartate + 0.00309647 GSH + 0.00309647 Sulfate + 0.246697 L-Arginine + 0.0841036 CTP + 0.219088 L-Glutamine + 0.179456 L-Serine + 0.00309647 TPP + 0.00309647 Cu2+ + 0.127801 L-Methionine + 0.0908319 UTP + 0.00309647 Ca2+ + 0.0472019 L-Tryptophan + 0.154519 L-Phenylalanine + 0.120677 L-Tyrosine + 0.0761465 L-Cysteine + 0.00309647 Tetrahydrofolate + 0.00309647 Cl- + 0.375389 L-Leucine + 0.0230109 dATP + 0.00309647 Putrescine + 0.0792636 L-Histidine + 0.184355 L-Proline + 0.200831 L-Asparagine + 0.00309647 Co2+ + 0.352233 L-Valine + 0.211073 L-Threonine + 0.00309647 Calomide + 0.00309647 10-Formyltetrahydrofolate + 0.00309647 K+ + 0.00309647 Riboflavin + 0.0090377 dGTP + 0.00309647 Mg + 0.00309647 Spermidine + 0.241799 L-Isoleucine + 0.00309647 5-Methyltetrahydrofolate + 0.0090377 dCTP + 0.0230109 TTP + 0.00309647 Siroheme + 0.0250106 Bactoprenyl diphosphate + 0.00309647 Fe2+ + 0.00309647 fe3 + 0.00309647 ACP + 0.00309647 2-Demethylmenaquinone 8 + 0.0250106 core oligosaccharide lipid A + 0.00309647 Menaquinone 8 + 0.010648 phosphatidylethanolamine dioctadecanoyl + 0.010648 Phosphatidylglycerol dioctadecanoyl + 0.00309647 Ubiquinone-8 + 0.0250106 Peptidoglycan polymer (n subunits) + 0.010648 Diisoheptadecanoylphosphatidylethanolamine + 0.010648 Dianteisoheptadecanoylphosphatidylethanolamine + 0.010648 Diisoheptadecanoylphosphatidylglycerol + 0.010648 Dianteisoheptadecanoylphosphatidylglycerol + 0.010648 Stearoylcardiolipin (B. subtilis) + 0.010648 Isoheptadecanoylcardiolipin (B. subtilis) + 0.010648 Anteisoheptadecanoylcardiolipin (B. subtilis) + Protein biosynthesis + DNA replication + RNA transcription → 40 ADP + 39.9969 Phosphate + 0.484615 PPi + 40 H+ + 0.00309647 Dimethylbenzimidazole + 0.00309647 Cobinamide + Biomass + 0.00309647 apo-ACP + 0.0250106 Peptidoglycan polymer (n-1 subunits) | cytosol | - | - | -
rxn10199_c0: Peptidoglycan subunit synthesis | Undecaprenyl-diphospho-N-acetylmuramoyl--N-acetylglucosamine-L-ala-D-glu-meso-2-6-diaminopimeloyl-D-ala-D-ala + Peptidoglycan polymer (n-1 subunits) → Bactoprenyl diphosphate + Peptidoglycan polymer (n subunits) | cytosol | - | - | -
rxn10260_c0: anteisoheptadecanoyl-CDPdiacylglycerol:sn-glycerol-3-phosphate 3-phosphatidyltransferase | Glycerol-3-phosphate + CDP-1,2-dianteisoheptadecanoylglycerol → CMP + Dianteisoheptadecanoylphosphatidylglycerophosphate | cytosol | 2.7.8.5 | - | -
rxn10266_c0: anteisoheptadecanoyl-Phosphatidylglycerophosphate phosphohydrolase | H2O + Dianteisoheptadecanoylphosphatidylglycerophosphate → Phosphate + H+ + Dianteisoheptadecanoylphosphatidylglycerol | cytosol | 3.1.3.27 | - | -
rxn10338_c0: anteisoheptadecanoyl-cardiolipin synthase | 2 Dianteisoheptadecanoylphosphatidylglycerol → Glycerol + Anteisoheptadecanoylcardiolipin (B. subtilis) | cytosol | - | - | -
rxn10206_c0: anteisoheptadecanoyl-glycerol-3-phosphate O-acyltransferase | Glycerol-3-phosphate + fa12coa → CoA + 1-anteisoheptadecanoyl-sn-glycerol 3-phosphate | cytosol | 2.3.1.15 | - | -
rxn05451_c0: 12-methyl-tetra-decanoyl-ACP:[acyl-carrier-protein] transferase | CoA + 2 H+ + 12-methyl-tetra-decanoyl-ACP ⇌ fa4coa + ACP | cytosol | 2.3.1.0 | BLBBOR_RS02670 | -
rxn10218_c0: anteisopentadecanoyl-1-acylglycerol-3-phosphate O-acyltransferase | fa4coa + 1-anteisopentadecanoyl-sn-glycerol 3-phosphate → CoA + H+ + 1,2-dianteisopentadecanoyl-sn-glycerol 3-phosphate | cytosol | 2.3.1.51 | BLBBOR_RS02530 | -
rxn10224_c0: anteisopentadecanoyl-phosphatidate cytidylyltransferase | CTP + 1,2-dianteisopentadecanoyl-sn-glycerol 3-phosphate ⇌ PPi + H+ + CDP-1,2-dianteisopentadecanoylglycerol | cytosol | 2.7.7.41 | BLBBOR_RS01130 | -
rxn10230_c0: anteisopentadecanoyl-CDPdiacylglycerol-serine O-phosphatidyltransferase | L-Serine + CDP-1,2-dianteisopentadecanoylglycerol → CMP + 2 H+ + Dianteisopentadecanoylphosphatidylserine | cytosol | 2.7.8.8 | BLBBOR_RS02640 | -
rxn10236_c0: anteisopentadecanoyl-phosphatidylserine decarboxylase | 2 H+ + Dianteisopentadecanoylphosphatidylserine ⇌ CO2 + Dianteisopentadecanoylphosphatidylethanolamine | cytosol | 4.1.1.65 | BLBBOR_RS01135 | -
rxn05455_c0: 12-methyl-tridecanoyl-ACP:[acyl-carrier-protein] transferase | CoA + 2 H+ + 12-methyl-tridecanoyl-ACP ⇌ fa1coa + ACP | cytosol | 2.3.1.0 | BLBBOR_RS02670 | -
rxn10216_c0: isotetradecanoyl-1-acylglycerol-3-phosphate O-acyltransferase | fa1coa + 1-isotetradecanoyl-sn-glycerol 3-phosphate → CoA + H+ + 1,2-diisotetradecanoyl-sn-glycerol 3-phosphate | cytosol | 2.3.1.51 | BLBBOR_RS02530 | -
rxn10222_c0: isotetradecanoyl-phosphatidate cytidylyltransferase | CTP + 1,2-diisotetradecanoyl-sn-glycerol 3-phosphate ⇌ PPi + H+ + CDP-1,2-diisotetradecanoylglycerol | cytosol | 2.7.7.41 | BLBBOR_RS01130 | -
rxn10228_c0: isotetradecanoyl-CDPdiacylglycerol-serine O-phosphatidyltransferase | L-Serine + CDP-1,2-diisotetradecanoylglycerol → CMP + 2 H+ + Diisotetradecanoylphosphatidylserine | cytosol | 2.7.8.8 | BLBBOR_RS02640 | -
rxn10234_c0: isotetradecanoyl-phosphatidylserine decarboxylase | 2 H+ + Diisotetradecanoylphosphatidylserine ⇌ CO2 + Diisotetradecanoylphosphatidylethanolamine | cytosol | 4.1.1.65 | BLBBOR_RS01135 | -
rxn05454_c0: 15-methyl-hexa-decanoyl-ACP:[acyl-carrier-protein] transferase | CoA + 2 H+ + 15-methyl-hexa-decanoyl-ACP ⇌ fa11coa + ACP | cytosol | 2.3.1.0 | BLBBOR_RS02670 | -
rxn10214_c0: isoheptadecanoyl-1-acylglycerol-3-phosphate O-acyltransferase | fa11coa + 1-isoheptadecanoyl-sn-glycerol 3-phosphate → CoA + H+ + 1,2-diisoheptadecanoyl-sn-glycerol 3-phosphate | cytosol | 2.3.1.51 | BLBBOR_RS02530 | -
rxn10220_c0: isoheptadecanoyl-phosphatidate cytidylyltransferase | CTP + 1,2-diisoheptadecanoyl-sn-glycerol 3-phosphate ⇌ PPi + H+ + CDP-1,2-diisoheptadecanoylglycerol | cytosol | 2.7.7.41 | BLBBOR_RS01130 | -
rxn10226_c0: isoheptadecanoyl-CDPdiacylglycerol-serine O-phosphatidyltransferase | L-Serine + CDP-1,2-diisoheptadecanoylglycerol → CMP + 2 H+ + Diisoheptadecanoylphosphatidylserine | cytosol | 2.7.8.8 | BLBBOR_RS02640 | -
rxn10232_c0: isoheptadecanoyl-phosphatidylserine decarboxylase | 2 H+ + Diisoheptadecanoylphosphatidylserine ⇌ CO2 + Diisoheptadecanoylphosphatidylethanolamine | cytosol | 4.1.1.65 | BLBBOR_RS01135 | -
rxn10259_c0: isoheptadecanoyl-CDPdiacylglycerol:sn-glycerol-3-phosphate 3-phosphatidyltransferase | Glycerol-3-phosphate + CDP-1,2-diisoheptadecanoylglycerol → CMP + Diisoheptadecanoylphosphatidylglycerophosphate | cytosol | 2.7.8.5 | - | -
rxn10265_c0: isoheptadecanoyl-Phosphatidylglycerophosphate phosphohydrolase | H2O + Diisoheptadecanoylphosphatidylglycerophosphate → Phosphate + H+ + Diisoheptadecanoylphosphatidylglycerol | cytosol | 3.1.3.27 | - | -
rxn10337_c0: isoheptadecanoyl-cardiolipin synthase | 2 Diisoheptadecanoylphosphatidylglycerol → Glycerol + Isoheptadecanoylcardiolipin (B. subtilis) | cytosol | - | - | -
rxn10205_c0: isoheptadecanoyl-glycerol-3-phosphate O-acyltransferase | Glycerol-3-phosphate + fa11coa → CoA + 1-isoheptadecanoyl-sn-glycerol 3-phosphate | cytosol | 2.3.1.15 | - | -
rxn05456_c0: 14-methyl-pentadecanoyl-ACP:[acyl-carrier-protein] transferase | CoA + 2 H+ + 14-methyl-pentadecanoyl-ACP ⇌ fa6coa + ACP | cytosol | 2.3.1.0 | BLBBOR_RS02670 | -
rxn10219_c0: isohexadecanoyl-1-acylglycerol-3-phosphate O-acyltransferase | fa6coa + 1-isohexadecanoyl-sn-glycerol 3-phosphate → CoA + H+ + 1,2-diisohexadecanoyl-sn-glycerol 3-phosphate | cytosol | 2.3.1.51 | BLBBOR_RS02530 | -
rxn10225_c0: isohexadecanoyl-phosphatidate cytidylyltransferase | CTP + 1,2-diisohexadecanoyl-sn-glycerol 3-phosphate ⇌ PPi + H+ + CDP-1,2-diisohexadecanoylglycerol | cytosol | 2.7.7.41 | BLBBOR_RS01130 | -
rxn10231_c0: isohexadecanoyl-CDPdiacylglycerol-serine O-phosphatidyltransferase | L-Serine + CDP-1,2-diisohexadecanoylglycerol → CMP + 2 H+ + Diisohexadecanoylphosphatidylserine | cytosol | 2.7.8.8 | BLBBOR_RS02640 | -
rxn10237_c0: isohexadecanoyl-phosphatidylserine decarboxylase | 2 H+ + Diisohexadecanoylphosphatidylserine ⇌ CO2 + Diisohexadecanoylphosphatidylethanolamine | cytosol | 4.1.1.65 | BLBBOR_RS01135 | -
rxn05383_c0: 3-methylbutanoyl-CoA:[acyl-carrier-protein] transferase | Isovaleryl-CoA + ACP ⇌ CoA + H+ + isovaleryl-ACP | cytosol | 2.3.1.0 | BLBBOR_RS02670 | -
rxn05384_c0: 3-methylbutanoyl-ACP:malonyl-[acyl-carrier-protein] C-acyltransferase (decarboxylating) | Malonyl-acyl-carrierprotein- + isovaleryl-ACP → CO2 + ACP + 5-methyl-3-oxo-hexanoyl-ACP | cytosol | 2.3.1.0 | BLBBOR_RS00405 and BLBBOR_RS00565 | -
rxn05385_c0: 5-methyl-3-oxo-hexanoyl-ACP:NADP+ oxidoreductase | NADPH + H+ + 5-methyl-3-oxo-hexanoyl-ACP ⇌ NADP + 5-methyl-3-hydroxy-hexanoyl-ACP | cytosol | 1.1.1.0 | BLBBOR_RS00295 | -
rxn05386_c0: 5-methyl-3-hydroxy-hexanoyl-ACP hydro-lyase | 5-methyl-3-hydroxy-hexanoyl-ACP → H2O + 5-methyl-trans-hex-2-enoyl-ACP | cytosol | 4.2.1.0 | - | -
rxn05439_c0: 5-methyl-trans-hex-2-enoyl-ACP:NAD+ oxidoreductase (A-specific) | NADH + H+ + 5-methyl-trans-hex-2-enoyl-ACP → NAD + 5-methyl-hexanoyl-ACP | cytosol | 1.3.1.0 | BLBBOR_RS01710 | -
rxn05388_c0: 5-methyl-hexanoyl-ACP:malonyl-[acyl-carrier-protein] C-acyltransferase (decarboxylating) | Malonyl-acyl-carrierprotein- + 5-methyl-hexanoyl-ACP → CO2 + ACP + 7-methyl-3-oxo-octanoyl-ACP | cytosol | 2.3.1.0 | BLBBOR_RS00405 and BLBBOR_RS00565 | -
rxn05389_c0: 7-methyl-3-oxo-octanoyl-ACP:NADP+ oxidoreductase | NADPH + H+ + 7-methyl-3-oxo-octanoyl-ACP ⇌ NADP + 7-methyl-3-hydroxy-octanoyl-ACP | cytosol | 1.1.1.0 | BLBBOR_RS00295 | -
rxn05390_c0: 7-methyl-3-hydroxy-octanoyl-ACP hydro-lyase | 7-methyl-3-hydroxy-octanoyl-ACP → H2O + 7-methyl-trans-oct-2-enoyl-ACP | cytosol | 4.2.1.0 | - | -
rxn05440_c0: 7-methyl-trans-oct-2-enoyl-ACP:NAD+ oxidoreductase (A-specific) | NADH + H+ + 7-methyl-trans-oct-2-enoyl-ACP → NAD + 7-methyl-octanoyl-ACP | cytosol | 1.3.1.0 | BLBBOR_RS01710 | -
rxn05392_c0: 7-methyl-octanoyl-ACP:malonyl-[acyl-carrier-protein] C-acyltransferase (decarboxylating) | Malonyl-acyl-carrierprotein- + 7-methyl-octanoyl-ACP → CO2 + ACP + 9-methyl-3-oxo-decanoyl-ACP | cytosol | 2.3.1.0 | BLBBOR_RS00405 and BLBBOR_RS00565 | -
rxn05393_c0: 9-methyl-3-oxo-decanoyl-ACP:NADP+ oxidoreductase | NADPH + H+ + 9-methyl-3-oxo-decanoyl-ACP ⇌ NADP + 9-methyl-3-hydroxy-decanoyl-ACP | cytosol | 1.1.1.0 | BLBBOR_RS00295 | -
rxn05394_c0: 9-methyl-3-hydroxy-decanoyl-ACP hydro-lyase | 9-methyl-3-hydroxy-decanoyl-ACP → H2O + 9-methyl-trans-dec-2-enoyl-ACP | cytosol | 4.2.1.0 | - | -
rxn05441_c0: 9-methyl-trans-dec-2-enoyl-ACP:NAD+ oxidoreductase (A-specific) | NADH + H+ + 9-methyl-trans-dec-2-enoyl-ACP → NAD + 9-methyl-decanoyl-ACP | cytosol | 1.3.1.0 | BLBBOR_RS01710 | -
rxn05396_c0: 9-methyl-decanoyl-ACP:malonyl-[acyl-carrier-protein] C-acyltransferase (decarboxylating) | Malonyl-acyl-carrierprotein- + 9-methyl-decanoyl-ACP → CO2 + ACP + 11-methyl-3-oxo-dodecanoyl-ACP | cytosol | 2.3.1.0 | BLBBOR_RS00405 and BLBBOR_RS00565 | -
rxn05397_c0: 11-methyl-3-oxo-dodecanoyl-ACP:NADP+ oxidoreductase | NADPH + H+ + 11-methyl-3-oxo-dodecanoyl-ACP ⇌ NADP + 11-methyl-3-hydroxy-dodecanoyl-ACP | cytosol | 1.1.1.0 | BLBBOR_RS00295 | -
rxn05398_c0: 11-methyl-3-hydroxy-dodecanoyl-ACP hydro-lyase | 11-methyl-3-hydroxy-dodecanoyl-ACP → H2O + 11-methyl-trans-dodec-2-enoyl-ACP | cytosol | 4.2.1.0 | - | -
rxn05442_c0: 11-methyl-trans-dodec-2-enoyl-ACP:NAD+ oxidoreductase (A-specific) | NADH + H+ + 11-methyl-trans-dodec-2-enoyl-ACP → NAD + 11-methyl-dodecanoyl-ACP | cytosol | 1.3.1.0 | BLBBOR_RS01710 | -
rxn05400_c0: 11-methyl-dodecanoyl-ACP:malonyl-[acyl-carrier-protein] C-acyltransferase (decarboxylating) | Malonyl-acyl-carrierprotein- + 11-methyl-dodecanoyl-ACP → CO2 + ACP + 13-methyl-3-oxo-tetra-decanoyl-ACP | cytosol | 2.3.1.0 | BLBBOR_RS00405 and BLBBOR_RS00565 | -
rxn05401_c0: 13-methyl-3-oxo-tetra-decanoyl-ACP:NADP+ oxidoreductase | NADPH + H+ + 13-methyl-3-oxo-tetra-decanoyl-ACP ⇌ NADP + 13-methyl-3-hydroxy-tetra-decanoyl-ACP | cytosol | 1.1.1.0 | BLBBOR_RS00295 | -
rxn05402_c0: 13-methyl-3-hydroxy-tetra-decanoyl-ACP hydro-lyase | 13-methyl-3-hydroxy-tetra-decanoyl-ACP → H2O + 13-methyl-trans-tetra-dec-2-enoyl-ACP | cytosol | 4.2.1.0 | - | -
rxn05443_c0: 13-methyl-trans-tetra-dec-2-enoyl-ACP:NAD+ oxidoreductase (A-specific) | NADH + H+ + 13-methyl-trans-tetra-dec-2-enoyl-ACP → NAD + 13-methyl-tetra-decanoyl-ACP | cytosol | 1.3.1.0 | BLBBOR_RS01710 | -
rxn05404_c0: 13-methyl-tetra-decanoyl-ACP:malonyl-[acyl-carrier-protein] C-acyltransferase (decarboxylating) | Malonyl-acyl-carrierprotein- + 13-methyl-tetra-decanoyl-ACP → CO2 + ACP + 15-methyl-3-oxo-hexa-decanoyl-ACP | cytosol | 2.3.1.0 | BLBBOR_RS00405 and BLBBOR_RS00565 | -
rxn05405_c0: 15-methyl-3-oxo-hexa-decanoyl-ACP:NADP+ oxidoreductase | NADPH + H+ + 15-methyl-3-oxo-hexa-decanoyl-ACP ⇌ NADP + 15-methyl-3-hydroxy-hexa-decanoyl-ACP | cytosol | 1.1.1.0 | BLBBOR_RS00295 | -
rxn05406_c0: 15-methyl-3-hydroxy-hexa-decanoyl-ACP hydro-lyase | 15-methyl-3-hydroxy-hexa-decanoyl-ACP → H2O + 15-methyl-trans-hexa-dec-2-enoyl-ACP | cytosol | 4.2.1.0 | - | -
rxn05444_c0: 15-methyl-trans-hexa-dec-2-enoyl-ACP:NAD+ oxidoreductase (A-specific) | NADH + H+ + 15-methyl-trans-hexa-dec-2-enoyl-ACP → NAD + 15-methyl-hexa-decanoyl-ACP | cytosol | 1.3.1.0 | BLBBOR_RS01710 | -
rxn05410_c0: 4-methyl-3-oxo-pentanoyl-ACP:NADP+ oxidoreductase | NADPH + H+ + 4-methyl-3-oxo-pentanoyl-ACP ⇌ NADP + 4-methyl-3-hydroxy-pentanoyl-ACP | cytosol | 1.1.1.0 | BLBBOR_RS00295 | -
rxn05360_c0: 4-methyl-3-oxo-hexanoyl-ACP:NADP+ oxidoreductase | NADPH + H+ + 4-methyl-3-oxo-hexanoyl-ACP ⇌ NADP + 4-methyl-3-hydroxy-hexanoyl-ACP | cytosol | 1.1.1.0 | BLBBOR_RS00295 | -
rxn05361_c0: 4-methyl-3-hydroxy-hexanoyl-ACP hydro-lyase | 4-methyl-3-hydroxy-hexanoyl-ACP → H2O + 4-methyl-trans-hex-2-enoyl-ACP | cytosol | 4.2.1.0 | - | -
rxn05433_c0: 4-methyl-trans-hex-2-enoyl-ACP:NAD+ oxidoreductase (A-specific) | NADH + H+ + 4-methyl-trans-hex-2-enoyl-ACP → NAD + 4-methyl-hexanoyl-ACP | cytosol | 1.3.1.0 | BLBBOR_RS01710 | -
rxn05363_c0: 4-methyl-hexanoyl-ACP:malonyl-[acyl-carrier-protein] C-acyltransferase (decarboxylating) | Malonyl-acyl-carrierprotein- + 4-methyl-hexanoyl-ACP → CO2 + ACP + 6-methyl-3-oxo-octanoyl-ACP | cytosol | 2.3.1.0 | BLBBOR_RS00405 and BLBBOR_RS00565 | -
rxn05364_c0: 6-methyl-3-oxo-octanoyl-ACP:NADP+ oxidoreductase | NADPH + H+ + 6-methyl-3-oxo-octanoyl-ACP ⇌ NADP + 6-methyl-3-hydroxy-octanoyl-ACP | cytosol | 1.1.1.0 | BLBBOR_RS00295 | -
rxn05365_c0: 6-methyl-3-hydroxy-octanoyl-ACP hydro-lyase | 6-methyl-3-hydroxy-octanoyl-ACP → H2O + 6-methyl-trans-oct-2-enoyl-ACP | cytosol | 4.2.1.0 | - | -
rxn05434_c0: 6-methyl-trans-oct-2-enoyl-ACP:NAD+ oxidoreductase (A-specific) | NADH + H+ + 6-methyl-trans-oct-2-enoyl-ACP → NAD + 6-methyl-octanoyl-ACP | cytosol | 1.3.1.0 | BLBBOR_RS01710 | -
rxn05367_c0: 6-methyl-octanoyl-ACP:malonyl-[acyl-carrier-protein] C-acyltransferase (decarboxylating) | Malonyl-acyl-carrierprotein- + 6-methyl-octanoyl-ACP → CO2 + ACP + 8-methyl-3-oxo-decanoyl-ACP | cytosol | 2.3.1.0 | BLBBOR_RS00405 and BLBBOR_RS00565 | -
rxn05368_c0: 8-methyl-3-oxo-decanoyl-ACP:NADP+ oxidoreductase | NADPH + H+ + 8-methyl-3-oxo-decanoyl-ACP ⇌ NADP + 8-methyl-3-hydroxy-decanoyl-ACP | cytosol | 1.1.1.0 | BLBBOR_RS00295 | -
rxn05369_c0: 8-methyl-3-hydroxy-decanoyl-ACP hydro-lyase | 8-methyl-3-hydroxy-decanoyl-ACP → H2O + 8-methyl-trans-dec-2-enoyl-ACP | cytosol | 4.2.1.0 | - | -
rxn05435_c0: 8-methyl-trans-dec-2-enoyl-ACP:NAD+ oxidoreductase (A-specific) | NADH + H+ + 8-methyl-trans-dec-2-enoyl-ACP → NAD + 8-methyl-decanoyl-ACP | cytosol | 1.3.1.0 | BLBBOR_RS01710 | -
rxn05371_c0: 8-methyl-decanoyl-ACP:malonyl-[acyl-carrier-protein] C-acyltransferase (decarboxylating) | Malonyl-acyl-carrierprotein- + 8-methyl-decanoyl-ACP → CO2 + ACP + 10-methyl-3-oxo-dodecanoyl-ACP | cytosol | 2.3.1.0 | BLBBOR_RS00405 and BLBBOR_RS00565 | -
rxn05372_c0: 10-methyl-3-oxo-dodecanoyl-ACP:NADP+ oxidoreductase | NADPH + H+ + 10-methyl-3-oxo-dodecanoyl-ACP ⇌ NADP + 10-methyl-3-hydroxy-dodecanoyl-ACP | cytosol | 1.1.1.0 | BLBBOR_RS00295 | -
rxn05373_c0: 10-methyl-3-hydroxy-dodecanoyl-ACP hydro-lyase | 10-methyl-3-hydroxy-dodecanoyl-ACP → H2O + 10-methyl-trans-dodec-2-enoyl-ACP | cytosol | 4.2.1.0 | - | -
rxn05436_c0: 10-methyl-trans-dodec-2-enoyl-ACP:NAD+ oxidoreductase (A-specific) | NADH + H+ + 10-methyl-trans-dodec-2-enoyl-ACP → NAD + 10-methyl-dodecanoyl-ACP | cytosol | 1.3.1.0 | BLBBOR_RS01710 | -
rxn05375_c0: 10-methyl-dodecanoyl-ACP:malonyl-[acyl-carrier-protein] C-acyltransferase (decarboxylating) | Malonyl-acyl-carrierprotein- + 10-methyl-dodecanoyl-ACP → CO2 + ACP + 12-methyl-3-oxo-tetra-decanoyl-ACP | cytosol | 2.3.1.0 | BLBBOR_RS00405 and BLBBOR_RS00565 | -
rxn05376_c0: 12-methyl-3-oxo-tetra-decanoyl-ACP:NADP+ oxidoreductase | NADPH + H+ + 12-methyl-3-oxo-tetra-decanoyl-ACP ⇌ NADP + 12-methyl-3-hydroxy-tetra-decanoyl-ACP | cytosol | 1.1.1.0 | BLBBOR_RS00295 | -
rxn05377_c0: 12-methyl-3-hydroxy-tetra-decanoyl-ACP hydro-lyase | 12-methyl-3-hydroxy-tetra-decanoyl-ACP → H2O + 12-methyl-trans-tetra-dec-2-enoyl-ACP | cytosol | 4.2.1.0 | - | -
rxn05437_c0: 12-methyl-trans-tetra-dec-2-enoyl-ACP:NAD+ oxidoreductase (A-specific) | NADH + H+ + 12-methyl-trans-tetra-dec-2-enoyl-ACP → NAD + 12-methyl-tetra-decanoyl-ACP | cytosol | 1.3.1.0 | BLBBOR_RS01710 | -
rxn05379_c0: 12-methyl-tetra-decanoyl-ACP:malonyl-[acyl-carrier-protein] C-acyltransferase (decarboxylating) | Malonyl-acyl-carrierprotein- + 12-methyl-tetra-decanoyl-ACP → CO2 + ACP + 14-methyl-3-oxo-hexa-decanoyl-ACP | cytosol | 2.3.1.0 | BLBBOR_RS00405 and BLBBOR_RS00565 | -
rxn05380_c0: 14-methyl-3-oxo-hexa-decanoyl-ACP:NADP+ oxidoreductase | NADPH + H+ + 14-methyl-3-oxo-hexa-decanoyl-ACP ⇌ NADP + 14-methyl-3-hydroxy-hexa-decanoyl-ACP | cytosol | 1.1.1.0 | BLBBOR_RS00295 | -
rxn05381_c0: 14-methyl-3-hydroxy-hexa-decanoyl-ACP hydro-lyase | 14-methyl-3-hydroxy-hexa-decanoyl-ACP → H2O + 14-methyl-trans-hexa-dec-2-enoyl-ACP | cytosol | 4.2.1.0 | - | -
rxn05438_c0: 14-methyl-trans-hexa-dec-2-enoyl-ACP:NAD+ oxidoreductase (A-specific) | NADH + H+ + 14-methyl-trans-hexa-dec-2-enoyl-ACP → NAD + 14-methyl-hexa-decanoyl-ACP | cytosol | 1.3.1.0 | BLBBOR_RS01710 | -
rxn13783_c0: DNA replication | → DNA replication | cytosol | - | BLBBOR_RS02930 and BLBBOR_RS01720 and BLBBOR_RS01645 and BLBBOR_RS01795 and BLBBOR_RS01535 and BLBBOR_RS00705 and BLBBOR_RS01485 and BLBBOR_RS02450 | -
rxn12637_c0: aminopeptidase | H2O + gly-asp-L ⇌ Glycine + L-Aspartate | cytosol | 3.4.13.18 | BLBBOR_RS01170 | -
rxn12846_c0: Gly-Phe aminopeptidase | H2O + Gly-Phe ⇌ Glycine + L-Phenylalanine | cytosol | 3.4.11.2 | BLBBOR_RS01170 | -
rxn12641_c0: aminopeptidase | H2O + L-alanylglycine ⇌ Glycine + L-Alanine | cytosol | 3.4.13.18 | BLBBOR_RS01170 | -
rxn12847_c0: Gly-Try aminopeptidase | H2O + Gly-Tyr ⇌ Glycine + L-Tyrosine | cytosol | 3.4.11.2 | BLBBOR_RS01170 | -
rxn12646_c0: aminopeptidase | H2O + Gly-Gln ⇌ Glycine + L-Glutamine | cytosol | 3.4.13.18 | BLBBOR_RS01170 | -
rxn12844_c0: Gly-Cys aminopeptidase | H2O + Gly-Cys ⇌ Glycine + L-Cysteine | cytosol | 3.4.11.2 | BLBBOR_RS01170 | -
rxn12634_c0: methionyl aminopeptidase | H2O + gly-glu-L ⇌ L-Glutamate + Glycine | cytosol | - | BLBBOR_RS01170 | -
rxn12640_c0: methionyl aminopeptidase | H2O + ala-L-glu-L ⇌ L-Glutamate + L-Alanine | cytosol | - | BLBBOR_RS01170 | -
rxn02339_c0: 4-Hydroxy-L-glutamate:2-oxoglutarate aminotransferase | 2-Oxoglutarate + 4-Hydroxy-L-glutamate ⇌ L-Glutamate + 4-Hydroxy-2-oxoglutarate | cytosol | 2.6.1.23 | BLBBOR_RS01690 and BLBBOR_RS01755 | -
rxn12644_c0: methionyl aminopeptidase | H2O + ala-L-Thr-L ⇌ L-Alanine + L-Threonine | cytosol | - | BLBBOR_RS01170 | -
rxn12639_c0: aminopeptidase | H2O + Ala-Gln ⇌ L-Alanine + L-Glutamine | cytosol | 3.4.13.18 | BLBBOR_RS01170 | -
rxn12633_c0: aminopeptidase | H2O + ala-L-asp-L ⇌ L-Alanine + L-Aspartate | cytosol | 3.4.13.18 | BLBBOR_RS01170 | -
rxn12642_c0: aminopeptidase | H2O + Ala-His ⇌ L-Alanine + L-Histidine | cytosol | 3.4.13.18 | BLBBOR_RS01170 | -
rxn12636_c0: methionyl aminopeptidase | H2O + H+ + met-L-ala-L ⇌ L-Alanine + L-Methionine | cytosol | - | BLBBOR_RS01170 | -
rxn12635_c0: aminopeptidase | H2O + Gly-Met ⇌ Glycine + L-Methionine | cytosol | 3.4.13.18 | BLBBOR_RS01170 | -
rxn12845_c0: Gly-Leu aminopeptidase | H2O + Gly-Leu ⇌ Glycine + L-Leucine | cytosol | 3.4.11.2 | BLBBOR_RS01170 | -
rxn12645_c0: methionyl aminopeptidase | H2O + gly-asn-L ⇌ Glycine + L-Asparagine | cytosol | - | BLBBOR_RS01170 | -
rxn10060_c0: NAD kinase (dTTP) | NAD + TTP ⇌ NADP + H+ + dTDP | cytosol | 2.7.1.23 | BLBBOR_RS00440 | -
rxn12638_c0: methionyl aminopeptidase | H2O + gly-pro-L → Glycine + L-Proline | cytosol | - | BLBBOR_RS01170 | -
rxn05229_c0: NCAIR synthetase and NCAIR mutase | ATP + H2CO3 + AIR → ADP + Phosphate + H+ + 5'-Phosphoribosyl-4-carboxy-5-aminoimidazole | cytosol | - | BLBBOR_RS02415 | -
rxn05450_c0: 14-methyl-trans-pentadec-2-enoyl-ACP:NAD+ oxidoreductase (A-specific) | NADH + H+ + 14-methyl-trans-pentadec-2-enoyl-ACP → NAD + 14-methyl-pentadecanoyl-ACP | cytosol | 1.3.1.0 | BLBBOR_RS01710 | -
rxn06673_c0: Acetyl-CoA:carbon-dioxide ligase (ADP-forming) | Acetyl-CoA + Carboxybiotin-carboxyl-carrier protein → Malonyl-CoA + Holo-[carboxylase] | cytosol | 6.4.1.2 | BLBBOR_RS00790 and BLBBOR_RS02375 | -
rxn05448_c0: 10-methyl-trans-undec-2-enoyl-ACP:NAD+ oxidoreductase (A-specific) | NADH + H+ + 10-methyl-trans-undec-2-enoyl-ACP → NAD + 10-methyl-undecanoyl-ACP | cytosol | 1.3.1.0 | BLBBOR_RS01710 | -
rxn05425_c0: 10-methyl-undecanoyl-ACP:malonyl-[acyl-carrier-protein] C-acyltransferase (decarboxylating) | Malonyl-acyl-carrierprotein- + 10-methyl-undecanoyl-ACP → CO2 + ACP + 12-methyl-3-oxo-tridecanoyl-ACP | cytosol | 2.3.1.0 | BLBBOR_RS00405 and BLBBOR_RS00565 | -
rxn05426_c0: 12-methyl-3-oxo-tridecanoyl-ACP:NADP+ oxidoreductase | NADPH + H+ + 12-methyl-3-oxo-tridecanoyl-ACP ⇌ NADP + 12-methyl-3-hydroxy-tridecanoyl-ACP | cytosol | 1.1.1.0 | BLBBOR_RS00295 | -
rxn05446_c0: 6-methyl-trans-hept-2-enoyl-ACP:NAD+ oxidoreductase (A-specific) | NADH + H+ + 6-methyl-trans-hept-2-enoyl-ACP → NAD + 6-methyl-heptanoyl-ACP | cytosol | 1.3.1.0 | BLBBOR_RS01710 | -
rxn05417_c0: 6-methyl-heptanoyl-ACP:malonyl-[acyl-carrier-protein] C-acyltransferase (decarboxylating) | Malonyl-acyl-carrierprotein- + 6-methyl-heptanoyl-ACP → CO2 + ACP + 8-methyl-3-oxo-nonanoyl-ACP | cytosol | 2.3.1.0 | BLBBOR_RS00405 and BLBBOR_RS00565 | -
rxn05418_c0: 8-methyl-3-oxo-nonanoyl-ACP:NADP+ oxidoreductase | NADPH + H+ + 8-methyl-3-oxo-nonanoyl-ACP ⇌ NADP + 8-methyl-3-hydroxy-nonanoyl-ACP | cytosol | 1.1.1.0 | BLBBOR_RS00295 | -
rxn13784_c0: RNA transcription | → RNA transcription | cytosol | - | BLBBOR_RS02330 and BLBBOR_RS01805 and BLBBOR_RS00920 and BLBBOR_RS00540 and BLBBOR_RS01320 and BLBBOR_RS00410 and BLBBOR_RS00080 | -
rxn00058_c0: Ferrocytochrome-c:oxygen oxidoreductase | O2 + 4 H+ + 4 Cytochrome c2+ ⇌ 2 H2O + 4 Cytochrome c3+ | cytosol | 1.7.2.1, 1.9.3.1 | BLBBOR_RS02045 or BLBBOR_RS02055 or BLBBOR_RS02055 | -
rxn12643_c0: aminopeptidase | H2O + Ala-Leu → L-Alanine + L-Leucine | cytosol | 3.4.13.18 | BLBBOR_RS01170 | -
rxn13782_c0: Protein biosynthesis | → Protein biosynthesis | cytosol | - | BLBBOR_RS02290 and BLBBOR_RS00840 and BLBBOR_RS01240 and BLBBOR_RS00270 and BLBBOR_RS01210 and BLBBOR_RS01205 and BLBBOR_RS01300 and BLBBOR_RS00900 and BLBBOR_RS02305 and BLBBOR_RS01325 and BLBBOR_RS01200 and BLBBOR_RS00190 and BLBBOR_RS00905 and BLBBOR_RS01315 and BLBBOR_RS01280 and BLBBOR_RS01885 and BLBBOR_RS02615 and BLBBOR_RS01195 and BLBBOR_RS01260 and BLBBOR_RS00070 and BLBBOR_RS01230 and BLBBOR_RS01220 and BLBBOR_RS00910 and BLBBOR_RS00810 and BLBBOR_RS01250 and BLBBOR_RS00720 and BLBBOR_RS01150 and BLBBOR_RS01665 and BLBBOR_RS02565 and BLBBOR_RS01175 and BLBBOR_RS01190 and BLBBOR_RS01225 and BLBBOR_RS01285 and BLBBOR_RS02205 and BLBBOR_RS01215 and BLBBOR_RS00600 and BLBBOR_RS01270 and BLBBOR_RS01275 and BLBBOR_RS01310 and BLBBOR_RS02300 and BLBBOR_RS01155 and BLBBOR_RS01780 and BLBBOR_RS00140 and BLBBOR_RS02825 and BLBBOR_RS01675 and BLBBOR_RS01660 and BLBBOR_RS02965 and BLBBOR_RS01245 and BLBBOR_RS02265 and BLBBOR_RS00330 and BLBBOR_RS00550 and BLBBOR_RS00620 and BLBBOR_RS01670 and BLBBOR_RS01305 and BLBBOR_RS02025 and BLBBOR_RS02235 and BLBBOR_RS02785 and BLBBOR_RS01740 and BLBBOR_RS00145 and BLBBOR_RS01145 and BLBBOR_RS01255 and BLBBOR_RS02620 and BLBBOR_RS01265 and BLBBOR_RS01180 and BLBBOR_RS01620 and BLBBOR_RS00570 and BLBBOR_RS01840 | -
rxn02187_c0: 2-Acetolactate methylmutase | ALCTT ⇌ 2-Oxo-3-hydroxyisovalerate | cytosol | 5.4.99.3 | BLBBOR_RS02750 | -
rxn05460_c0: 3-Oxooctodecanoyl-ACP:malonyl-[acyl-carrier-protein] C-acyltransferase (decarboxylating) | hexadecanoyl-acp + Malonyl-acyl-carrierprotein- → CO2 + ACP + 3-Oxooctodecanoyl-ACP | cytosol | 2.3.1.0 | BLBBOR_RS00405 and BLBBOR_RS00565 | -
rxn05461_c0: 3-Hydroxyoctodecanoyl-ACP:NADP+ oxidoreductase | NADPH + H+ + 3-Oxooctodecanoyl-ACP ⇌ NADP + 3-Hydroxyoctodecanoyl-ACP | cytosol | 1.1.1.0 | BLBBOR_RS00295 | -
rxn04132_c0: rxn04132 | H2O + 5-Hydroxyisourate → CO2 + H+ + (R)-Allantoin | cytosol | - | - | -
rxn05445_c0: 4-methyl-trans-pent-2-enoyl-ACP:NAD+ oxidoreductase (A-specific) | NADH + H+ + 4-methyl-trans-pent-2-enoyl-ACP → NAD + 4-methyl-pentanoyl-ACP | cytosol | 1.3.1.0 | BLBBOR_RS01710 | -
rxn05413_c0: 4-methyl-pentanoyl-ACP:malonyl-[acyl-carrier-protein] C-acyltransferase (decarboxylating) | Malonyl-acyl-carrierprotein- + 4-methyl-pentanoyl-ACP → CO2 + ACP + 6-methyl-3-oxo-heptanoyl-ACP | cytosol | 2.3.1.0 | BLBBOR_RS00405 and BLBBOR_RS00565 | -
rxn05414_c0: 6-methyl-3-oxo-heptanoyl-ACP:NADP+ oxidoreductase | NADPH + H+ + 6-methyl-3-oxo-heptanoyl-ACP ⇌ NADP + 6-methyl-3-hydroxy-heptanoyl-ACP | cytosol | 1.1.1.0 | BLBBOR_RS00295 | -
rxn05449_c0: 12-methyl-trans-tridec-2-enoyl-ACP:NAD+ oxidoreductase (A-specific) | NADH + H+ + 12-methyl-trans-tridec-2-enoyl-ACP → NAD + 12-methyl-tridecanoyl-ACP | cytosol | 1.3.1.0 | BLBBOR_RS01710 | -
rxn05429_c0: 12-methyl-tridecanoyl-ACP:malonyl-[acyl-carrier-protein] C-acyltransferase (decarboxylating) | Malonyl-acyl-carrierprotein- + 12-methyl-tridecanoyl-ACP → CO2 + ACP + 14-methyl-3-oxo-pentadecanoyl-ACP | cytosol | 2.3.1.0 | BLBBOR_RS00405 and BLBBOR_RS00565 | -
rxn05430_c0: 14-methyl-3-oxo-pentadecanoyl-ACP:NADP+ oxidoreductase | NADPH + H+ + 14-methyl-3-oxo-pentadecanoyl-ACP ⇌ NADP + 14-methyl-3-hydroxy-pentadecanoyl-ACP | cytosol | 1.1.1.0 | BLBBOR_RS00295 | -
rxn01241_c0: Dihydrolipoamide:NAD+ oxidoreductase | NAD + Dihydrolipoamide ⇌ NADH + H+ + Lipoamide | cytosol | 1.8.1.4 | BLBBOR_RS01085 or BLBBOR_RS01085 or BLBBOR_RS00755 | -
rxn05447_c0: 8-methyl-trans-non-2-enoyl-ACP:NAD+ oxidoreductase (A-specific) | NADH + H+ + 8-methyl-trans-non-2-enoyl-ACP → NAD + 8-methyl-nonanoyl-ACP | cytosol | 1.3.1.0 | BLBBOR_RS01710 | -
rxn05421_c0: 8-methyl-nonanoyl-ACP:malonyl-[acyl-carrier-protein] C-acyltransferase (decarboxylating) | Malonyl-acyl-carrierprotein- + 8-methyl-nonanoyl-ACP → CO2 + ACP + 10-methyl-3-oxo-undecanoyl-ACP | cytosol | 2.3.1.0 | BLBBOR_RS00405 and BLBBOR_RS00565 | -
rxn05422_c0: 10-methyl-3-oxo-undecanoyl-ACP:NADP+ oxidoreductase | NADPH + H+ + 10-methyl-3-oxo-undecanoyl-ACP ⇌ NADP + 10-methyl-3-hydroxy-undecanoyl-ACP | cytosol | 1.1.1.0 | BLBBOR_RS00295 | -
rxn04133_c0: rxn04133 | H2O + 5-Hydroxyisourate → CO2 + H+ + Allantoin | cytosol | - | - | -
rxn09296_c0: hydrogen peroxide reductase (thioredoxin) | H2O2 + trdrd ⇌ 2 H2O + trdox | cytosol | 1.11.1.- | BLBBOR_RS01580 | -
rxn05464_c0: trans-Octodec-2-enoyl-ACP:NAD+ oxidoreductase (A-specific) | NADH + H+ + trans-Octodec-2-enoyl-ACP → NAD + Octodecanoyl-ACP | cytosol | 1.3.1.0 | BLBBOR_RS01710 | -
rxn10211_c0: palmitoyl-1-acylglycerol-3-phosphate O-acyltransferase | Palmitoyl-CoA + 1-hexadecanoyl-sn-glycerol 3-phosphate → CoA + 1,2-dihexadecanoyl-sn-glycerol 3-phosphate | cytosol | 2.3.1.51 | BLBBOR_RS02530 | -
rxn05902_c0: sulphite reductase | 6 H+ + Sulfite + 3 Reducedferredoxin → 3 H2O + H2S + 3 Oxidizedferredoxin | cytosol | 1.8.7.1 | - | -
rxn12224_c0: 2-octaprenyl-6-methoxyphenol hydroxylase | O2 + 2-Octaprenyl-6-methoxyphenol → H2O + 2-Octaprenyl-6-methoxy-1,4-benzoquinone | cytosol | - | - | -
rxn11937_c0: Nitrogen:(NAD) oxidoreductase (N2O-forming) | H2O + NAD + N2 → NADH + H+ + Nitrous oxide | cytosol | 1.7.99.6 | - | -
rxn00558_c0: D-glucose-6-phosphate aldose-ketose-isomerase | D-glucose-6-phosphate → D-fructose-6-phosphate | cytosol | 5.3.1.9 | - | -
rxn12220_c0: coproporphyrinogen oxidase | 2 O2 + 2 H+ + CoproporphyrinogenIII → 2 CO2 + 2 H2O2 + ProtoporphyrinogenIX | cytosol | - | - | -
rxn12225_c0: 2-octaprenylphenol hydroxylase | O2 + 2 2-Octaprenylphenol → 2 2-Octaprenyl-6-hydroxyphenol | cytosol | - | - | -
rxn01748_c0: Allantoin amidohydrolase | Allantoate → H2O + Allantoin | cytosol | 3.5.2.5 | - | -
rxn00399_c0: L-Arginine,NADPH:oxygen oxidoreductase (nitric-oxide-forming) | 2 H2O + NADP + H+ + 2 Citrulline + 2 NO → NADPH + 3 O2 + 2 L-Arginine | cytosol | 1.14.13.39 | - | -
rxn13139_c0: Nucleoside triphosphatase | 3 Phosphate + 3 H+ + Guanosine → 3 H2O + GTP | cytosol | - | - | -
rxn12239_c0: 4-hydroxy-benzyl-alcohol dehydrogenase | NAD + 4-Hydroxy-benzylalcohol → NADH + H+ + p-Hydroxybenzaldehyde | cytosol | - | - | -
rxn12008_c0: rxn12008 | Isopentenyldiphosphate + all-trans-Heptaprenyl diphosphate → PPi + H+ + Farnesylfarnesylgeraniol | cytosol | 2.5.1.- | - | -
rxn10336_c0: stearoyl-cardiolipin synthase | 2 Phosphatidylglycerol dioctadecanoyl → Glycerol + Stearoylcardiolipin (B. subtilis) | cytosol | - | - | -
rxn11944_c0: Methyltransferase | S-Adenosyl-homocysteine + H+ + 5-Methyltetrahydropteroyltri-L-glutamate ⇌ S-Adenosyl-L-methionine + Tetrahydropteroyltri-L-glutamate | cytosol | 2.1.1.- | BLBBOR_RS00580 | -
rxn13085_c0: Spermidine synthase | S-Adenosyl-L-methionine + Putrescine → CO2 + 5-Methylthioadenosine + Spermidine | cytosol | - | - | -
rxn00125_c0: S-Adenosyl-L-methionine hydrolase | H+ + 5-Methylthioadenosine + L-Homoserine → H2O + S-Adenosyl-L-methionine | cytosol | 3.3.1.2 | - | -
rxn12215_c0: 5-methyltetrahydropteroyltri-l-glutamate synthesis | NADH + L-Serine + H+ + Tetrahydropteroyltri-L-glutamate → H2O + NAD + Glycine + 5-Methyltetrahydropteroyltri-L-glutamate | cytosol | - | - | -
rxn02185_c0: 2-Acetolactate pyruvate-lyase (carboxylating) | TPP + ALCTT ⇌ Pyruvate + 2-Hydroxyethyl-ThPP | cytosol | 2.2.1.6 | BLBBOR_RS02760 and BLBBOR_RS02755 | -
rxn03194_c0: (S)-2-Aceto-2-hydroxybutanoate pyruvate-lyase (carboxylating) | 2-Oxobutyrate + 2-Hydroxyethyl-ThPP ⇌ TPP + 2-Aceto-2-hydroxybutanoate | cytosol | 2.2.1.6 | BLBBOR_RS02760 and BLBBOR_RS02755 | -